MEint1363 (celawson87/reverseEcology): Glyoxylate and dicarboxylate metabolism
Organism: an organism or community that the file does not name
4 reactions and 3 genes.
The model file names no subsystems; reactions are grouped by the subsystem or pathway that their identifiers have in BiGG, VMH, KEGG or MetaCyc, so a group may be only a fragment of its pathway.

reaction | equation | compartment | EC | gene rule | PMID
Formate:NAD+ oxidoreductase | NAD + Formate => NADH + CO2 | cytosol | 1.17.1.9, 1.2.1.2 | MEint1363_CDS_1203 | -
Glycerate NAD oxidoreductase | NAD + Glycerate <=> NADH + H+ + Tartronate semialdehyde | cytosol | 1.1.1.60 | MEint1363_CDS_1238 | -
Glycerate NADP oxidoreductase | NADP + Glycerate <=> NADPH + H+ + Tartronate semialdehyde | cytosol | 1.1.1.60 | MEint1363_CDS_1238 | -
hydrogen-peroxide:hydrogen-peroxide oxidoreductase | 2 H2O2 => 2 H2O + O2 | cytosol | 1.11.1.21, 1.11.1.6 | MEint1363_CDS_1447 | -

Genes: MEint1363_CDS_1203, MEint1363_CDS_1238, MEint1363_CDS_1447